C_reinhardtii_iCre1355_auto (ankueken/network_reduction_by_balanced_complexes): Butanoate metabolism
Organism: an organism or community that the file does not name
10 reactions.
The model file names no subsystems; reactions are grouped by the subsystem or pathway that their identifiers have in BiGG, VMH, KEGG or MetaCyc, so a group may be only a fragment of its pathway.

1. 2-Acetolactate pyruvate-lyase (carboxylating), chloroplast, EC 2.2.1.6
   2-(alpha-Hydroxyethyl)thiamine diphosphate + Pyruvate => alac_S + Thiamine diphosphate  (chloroplast)

2. 2-Acetolactate pyruvate-lyase (carboxylating), mitochondria, EC 2.2.1.6
   2-(alpha-Hydroxyethyl)thiamine diphosphate + Pyruvate => alac_S + Thiamine diphosphate  (mitochondrion)

3. HCO3 equilibration reaction, EC 4.2.1.1
   CO2 + H2O => H+ + Bicarbonate  (cytosol)

4. HCO3 equilibration reaction, EC 4.2.1.1
   H+ + Bicarbonate => CO2 + H2O  (cytosol)

5. 3-Hydroxybutanoyl-CoA:NADP+ oxidoreductase, EC 1.1.1.157, 1.1.1.35
   Acetoacetyl-CoA + H+ + Nicotinamide adenine dinucleotide phosphate - reduced => (S)-3-Hydroxybutanoyl-CoA + Nicotinamide adenine dinucleotide phosphate  (cytosol)

6. 3-Hydroxybutanoyl-CoA:NADP+ oxidoreductase, EC 1.1.1.157, 1.1.1.35
   (S)-3-Hydroxybutanoyl-CoA + Nicotinamide adenine dinucleotide phosphate => Acetoacetyl-CoA + H+ + Nicotinamide adenine dinucleotide phosphate - reduced  (cytosol)

7. 3-Hydroxybutanoyl-CoA:NADP+ oxidoreductase, EC 1.1.1.157, 1.1.1.35
   Acetoacetyl-CoA + H+ + Nicotinamide adenine dinucleotide phosphate - reduced => (S)-3-Hydroxybutanoyl-CoA + Nicotinamide adenine dinucleotide phosphate  (mitochondrion)

8. 3-Hydroxybutanoyl-CoA:NADP+ oxidoreductase, EC 1.1.1.157, 1.1.1.35
   (S)-3-Hydroxybutanoyl-CoA + Nicotinamide adenine dinucleotide phosphate => Acetoacetyl-CoA + H+ + Nicotinamide adenine dinucleotide phosphate - reduced  (mitochondrion)

9. 3-Hydroxybutanoate:NAD+ oxidoreductase, glyoxysome, EC 1.1.1.30
   (R)-3-Hydroxybutanoate + Nicotinamide adenine dinucleotide => Acetoacetate + H+ + Nicotinamide adenine dinucleotide - reduced  (peroxisome)

10. 3-Hydroxybutanoate:NAD+ oxidoreductase, glyoxysome, EC 1.1.1.30
   Acetoacetate + H+ + Nicotinamide adenine dinucleotide - reduced => (R)-3-Hydroxybutanoate + Nicotinamide adenine dinucleotide  (peroxisome)